A KEGG organism pathway
Organism: Listeria monocytogenes FSL R2-561 (Prokaryotes > Bacteria > Bacilli > Listeria)
Genes are placed on KEGG's reference pathway by orthology. The organism may not use every step.

[Reactions]
* L-Tyrosine <=> 3-(4-Hydroxyphenyl)pyruvate. L-Tyrosine + 2-Oxoglutarate <=> 3-(4-Hydroxyphenyl)pyruvate + L-Glutamate (R00734, EC 2.6.1.1, 2.6.1.9). Catalysed by aspartate aminotransferase: LMKG_00438; histidinol-phosphate aminotransferase: LMKG_00409.
* Succinate semialdehyde => Succinate. Succinate semialdehyde + NAD+ + H2O <=> Succinate + NADH + H+ (R00713, EC 1.2.1.16). Catalysed by succinate-semialdehyde dehydrogenase / glutarate-semialdehyde dehydrogenase: LMKG_02378.
* Succinate semialdehyde => Succinate. Succinate semialdehyde + NADP+ + H2O <=> Succinate + NADPH + H+ (R00714, EC 1.2.1.16, 1.2.1.79). Catalysed by succinate-semialdehyde dehydrogenase / glutarate-semialdehyde dehydrogenase: LMKG_02378.
* 3,4-Dihydroxyphenylethyleneglycol <=> 3,4-Dihydroxymandelaldehyde. 3,4-Dihydroxyphenylethyleneglycol + NAD+ <=> 3,4-Dihydroxymandelaldehyde + NADH + H+ (R04880, EC 1.1.1.1). Catalysed by acetaldehyde dehydrogenase / alcohol dehydrogenase: LMKG_00566.

This pathway is Tyrosine metabolism - Listeria monocytogenes FSL R2-561.
KEGG pathway lmg00350
Class: Metabolism > Amino acid metabolism
